AGORA2 Pseudomonas putida HB3267: Glycerophospholipid metabolism (part 2 of 2)
Organism: Pseudomonas putida HB3267
182 reactions and 29 genes.
Reactions are grouped by the subsystem they have in other AGORA2 strains.

- proton + Phosphatidylserine (14-methyl-hexadecanoyl, anteiso-C17) => Carbon dioxide + Phosphatidylethanolamine (14-methyl-hexadecanoyl, anteiso-C17) in the cytoplasm. anteisoheptadecanoyl-phosphatidylserine decarboxylase (EC 4.1.1.65), encoded by B479_RS24155. MetaNetX MNXR28690.
- Glycerol 3-phosphate + proton + fa1coa,Iso-C14:0 CoA Isotetradecanoyl-CoA => 1-isotetradecanoyl-sn-glycerol 3-phosphate (12-methyl-tridecanoyl, iso-C14) + Coenzyme A in the cytoplasm. isotetradecanoyl-glycerol-3-phosphate O-acyltransferase (EC 2.3.1.15), encoded by B479_RS05995 or (B479_RS07575 and B479_RS02440). MetaNetX MNXR28664.
- 1-isotetradecanoyl-sn-glycerol 3-phosphate (12-methyl-tridecanoyl, iso-C14) + fa1coa,Iso-C14:0 CoA Isotetradecanoyl-CoA => Coenzyme A + proton + 1,2-diisotetradecanoyl-sn-glycerol 3-phosphate (12-methyl-tridecanoyl, iso-C14) in the cytoplasm. isotetradecanoyl-1-acylglycerol-3-phosphate O-acyltransferase (EC 2.3.1.51), encoded by B479_RS22755 or B479_RS07255 or B479_RS00595 or B479_RS21795. MetaNetX MNXR28673.
- CTP + proton + 1,2-diisotetradecanoyl-sn-glycerol 3-phosphate (12-methyl-tridecanoyl, iso-C14) => CDP-1,2-diisotetradecanoylglycerol (12-methyl-tridecanoyl, iso-C14) + Diphosphate in the cytoplasm. isotetradecanoyl-phosphatidate cytidylyltransferase (EC 2.7.7.41), encoded by B479_RS22760 or B479_RS06100. MetaNetX MNXR80503.
- CDP-1,2-diisotetradecanoylglycerol (12-methyl-tridecanoyl, iso-C14) + Glycerol 3-phosphate => CMP + proton + Phosphatidylglycerophosphate (12-methyltridecanoyl, iso-C14) in the cytoplasm. isotetradecanoyl-CDPdiacylglycerolsn-glycerol-3-phosphate 3-phosphatidyltransferase (EC 2.7.8.5), encoded by B479_RS17500 or B479_RS22735. MetaNetX MNXR28718.
- Water + Phosphatidylglycerophosphate (12-methyltridecanoyl, iso-C14) => Phosphatidylglycerol (12-methyltridecanoyl, iso-C14) + hydrogenphosphate in the cytoplasm. isotetradecanoyl-Phosphatidylglycerophosphate phosphohydrolase (EC 3.1.3.27), encoded by B479_RS03125. MetaNetX MNXR28724.
- CDP-1,2-diisotetradecanoylglycerol (12-methyl-tridecanoyl, iso-C14) + L-serine => CMP + proton + Phosphatidylserine (12-methyl-tridecanoyl, iso-C14) in the cytoplasm. isotetradecanoyl-CDPdiacylglycerol-serine O-phosphatidyltransferase (EC 2.7.8.8), encoded by B479_RS22875 or B479_RS15820. MetaNetX MNXR28685.
- proton + Phosphatidylserine (12-methyl-tridecanoyl, iso-C14) => Carbon dioxide + Phosphatidylethanolamine (12-methyl-tridecanoyl, iso-C14) in the cytoplasm. isotetradecanoyl-phosphatidylserine decarboxylase (EC 4.1.1.65), encoded by B479_RS24155. MetaNetX MNXR28691.
- Glycerol 3-phosphate + proton + fa3coa,Iso-C15:0 CoA Isopentadecanoyl-CoA => 1-isopentadecanoyl-sn-glycerol 3-phosphate (13-methyl-tetradecanoyl, iso-C15) + Coenzyme A in the cytoplasm. isopentadecanoyl-glycerol-3-phosphate O-acyltransferase (EC 2.3.1.15), encoded by B479_RS05995 or (B479_RS02440 and B479_RS07575). MetaNetX MNXR28665.
- 1-isopentadecanoyl-sn-glycerol 3-phosphate (13-methyl-tetradecanoyl, iso-C15) + fa3coa,Iso-C15:0 CoA Isopentadecanoyl-CoA => Coenzyme A + proton + 1,2-diisopentadecanoyl-sn-glycerol 3-phosphate (13-methyl-tetradecanoyl, iso-C15) in the cytoplasm. isopentadecanoyl-1-acylglycerol-3-phosphate O-acyltransferase (EC 2.3.1.51), encoded by B479_RS22755 or B479_RS07255 or B479_RS00595 or B479_RS21795. MetaNetX MNXR28674.
- CTP + proton + 1,2-diisopentadecanoyl-sn-glycerol 3-phosphate (13-methyl-tetradecanoyl, iso-C15) => CDP-1,2-diisopentadecanoylglycerol (13-methyl-tetradecanoyl, iso-C15) + Diphosphate in the cytoplasm. isopentadecanoyl-phosphatidate cytidylyltransferase (EC 2.7.7.41), encoded by B479_RS06100 or B479_RS22760. MetaNetX MNXR80504.
- CDP-1,2-diisopentadecanoylglycerol (13-methyl-tetradecanoyl, iso-C15) + Glycerol 3-phosphate => CMP + proton + Phosphatidylglycerophosphate (13-methyltetradecanoyl, iso-C15) in the cytoplasm. isopentadecanoyl-CDPdiacylglycerolsn-glycerol-3-phosphate 3-phosphatidyltransferase (EC 2.7.8.5), encoded by B479_RS17500 or B479_RS22735. MetaNetX MNXR28719.
- Water + Phosphatidylglycerophosphate (13-methyltetradecanoyl, iso-C15) => Phosphatidylglycerol (13-methyltetradecanoyl, iso-C15) + hydrogenphosphate in the cytoplasm. isopentadecanoyl-Phosphatidylglycerophosphate phosphohydrolase (EC 3.1.3.27), encoded by B479_RS03125. MetaNetX MNXR28725.
- CDP-1,2-diisopentadecanoylglycerol (13-methyl-tetradecanoyl, iso-C15) + L-serine => CMP + proton + Phosphatidylserine (13-methyl-tetradecanoyl, iso-C15) in the cytoplasm. isopentadecanoyl-CDPdiacylglycerol-serine O-phosphatidyltransferase (EC 2.7.8.8), encoded by B479_RS15820 or B479_RS22875. MetaNetX MNXR28686.
- proton + Phosphatidylserine (13-methyl-tetradecanoyl, iso-C15) => Carbon dioxide + Phosphatidylethanolamine (13-methyl-tetradecanoyl, iso-C15) in the cytoplasm. isopentadecanoyl-phosphatidylserine decarboxylase (EC 4.1.1.65), encoded by B479_RS24155. MetaNetX MNXR28692.
- Glycerol 3-phosphate + proton + fa6coa,Iso-C16:0 CoA Isohexadecanoyl-CoA => 1-isohexadecanoyl-sn-glycerol 3-phosphate (14-methyl-pentadecanoyl, iso-C16) + Coenzyme A in the cytoplasm. isohexadecanoyl-glycerol-3-phosphate O-acyltransferase (EC 2.3.1.15), encoded by B479_RS05995 or (B479_RS07575 and B479_RS02440). MetaNetX MNXR28667.
- 1-isohexadecanoyl-sn-glycerol 3-phosphate (14-methyl-pentadecanoyl, iso-C16) + fa6coa,Iso-C16:0 CoA Isohexadecanoyl-CoA => Coenzyme A + proton + 1,2-diisohexadecanoyl-sn-glycerol 3-phosphate (14-methyl-pentadecanoyl, iso-C16) in the cytoplasm. isohexadecanoyl-1-acylglycerol-3-phosphate O-acyltransferase (EC 2.3.1.51), encoded by B479_RS22755 or B479_RS21795 or B479_RS00595 or B479_RS07255. MetaNetX MNXR28676.
- CTP + proton + 1,2-diisohexadecanoyl-sn-glycerol 3-phosphate (14-methyl-pentadecanoyl, iso-C16) => CDP-1,2-diisohexadecanoylglycerol (14-methyl-pentadecanoyl, iso-C16) + Diphosphate in the cytoplasm. isohexadecanoyl-phosphatidate cytidylyltransferase (EC 2.7.7.41), encoded by B479_RS22760 or B479_RS06100. MetaNetX MNXR80506.
- CDP-1,2-diisohexadecanoylglycerol (14-methyl-pentadecanoyl, iso-C16) + Glycerol 3-phosphate => CMP + proton + Phosphatidylglycerophosphate (14-methylpentadecanoyl, iso-C16) in the cytoplasm. isohexadecanoyl-CDPdiacylglycerolsn-glycerol-3-phosphate 3-phosphatidyltransferase (EC 2.7.8.5), encoded by B479_RS17500 or B479_RS22735. MetaNetX MNXR28721.
- Water + Phosphatidylglycerophosphate (14-methylpentadecanoyl, iso-C16) => Phosphatidylglycerol (14-methylpentadecanoyl, iso-C16) + hydrogenphosphate in the cytoplasm. isohexadecanoyl-Phosphatidylglycerophosphate phosphohydrolase (EC 3.1.3.27), encoded by B479_RS03125. MetaNetX MNXR28727.
- CDP-1,2-diisohexadecanoylglycerol (14-methyl-pentadecanoyl, iso-C16) + L-serine => CMP + proton + Phosphatidylserine (14-methyl-pentadecanoyl, iso-C16) in the cytoplasm. isohexadecanoyl-CDPdiacylglycerol-serine O-phosphatidyltransferase (EC 2.7.8.8), encoded by B479_RS22875 or B479_RS15820. MetaNetX MNXR28688.
- proton + Phosphatidylserine (14-methyl-pentadecanoyl, iso-C16) => Carbon dioxide + Phosphatidylethanolamine (14-methyl-pentadecanoyl, iso-C16) in the cytoplasm. isohexadecanoyl-phosphatidylserine decarboxylase (EC 4.1.1.65), encoded by B479_RS24155. MetaNetX MNXR28694.
- Glycerol 3-phosphate + fa11coa, Iso-C17:0 CoA Isoheptadecanoyl-CoA => 1-isoheptadecanoyl-sn-glycerol 3-phosphate (15-methyl-hexadecanoyl, iso-C17) + Coenzyme A in the cytoplasm. isoheptadecanoyl-glycerol-3-phosphate O-acyltransferase (EC 2.3.1.15), encoded by B479_RS05995 or (B479_RS02440 and B479_RS07575). MetaNetX MNXR28662.
- 1-isoheptadecanoyl-sn-glycerol 3-phosphate (15-methyl-hexadecanoyl, iso-C17) + fa11coa, Iso-C17:0 CoA Isoheptadecanoyl-CoA => Coenzyme A + 1,2-diisoheptadecanoyl-sn-glycerol 3-phosphate (15-methyl-hexadecanoyl, iso-C17) in the cytoplasm. isoheptadecanoyl-1-acylglycerol-3-phosphate O-acyltransferase (EC 2.3.1.51), encoded by B479_RS21795 or B479_RS07255 or B479_RS00595 or B479_RS22755. MetaNetX MNXR28672.
- CTP + proton + 1,2-diisoheptadecanoyl-sn-glycerol 3-phosphate (15-methyl-hexadecanoyl, iso-C17) => CDP-1,2-diisoheptadecanoylglycerol (15-methyl-hexadecanoyl, iso-C17) + Diphosphate in the cytoplasm. isoheptadecanoyl-phosphatidate cytidylyltransferase (EC 2.7.7.41), encoded by B479_RS22760 or B479_RS06100. MetaNetX MNXR80501.
- CDP-1,2-diisoheptadecanoylglycerol (15-methyl-hexadecanoyl, iso-C17) + Glycerol 3-phosphate => CMP + proton + Phosphatidylglycerophosphate (15-methyl-hexadecanoyl, iso-C17) in the cytoplasm. isoheptadecanoyl-CDPdiacylglycerolsn-glycerol-3-phosphate 3-phosphatidyltransferase (EC 2.7.8.5), encoded by B479_RS22735 or B479_RS17500. MetaNetX MNXR28716.
- Water + Phosphatidylglycerophosphate (15-methyl-hexadecanoyl, iso-C17) => Phosphatidylglycerol (15-methyl-hexadecanoyl, iso-C17) + hydrogenphosphate in the cytoplasm. isoheptadecanoyl-Phosphatidylglycerophosphate phosphohydrolase (EC 3.1.3.27), encoded by B479_RS03125. MetaNetX MNXR28722.
- CDP-1,2-diisoheptadecanoylglycerol (15-methyl-hexadecanoyl, iso-C17) + L-serine => CMP + proton + Phosphatidylserine (15-methyl-hexadecanoyl, iso-C17) in the cytoplasm. isoheptadecanoyl-CDPdiacylglycerol-serine O-phosphatidyltransferase (EC 2.7.8.8), encoded by B479_RS15820 or B479_RS22875. MetaNetX MNXR28683.
- proton + Phosphatidylserine (15-methyl-hexadecanoyl, iso-C17) => Carbon dioxide + Phosphatidylethanolamine (15-methyl-hexadecanoyl, iso-C17) in the cytoplasm. isoheptadecanoyl-phosphatidylserine decarboxylase (EC 4.1.1.65), encoded by B479_RS24155. MetaNetX MNXR28689.
- Glycerol 3-phosphate + Nicotinamide adenine dinucleotide <=> Dihydroxyacetone phosphate + proton + Nicotinamide adenine dinucleotide - reduced in the cytoplasm. Glycerol-3-Phosphate Dehydrogenase (NAD) (EC 1.1.1.94), encoded by B479_RS17865. MetaNetX MNXR2438.
- Dihydroxyacetone phosphate + Water => glycerone + hydrogenphosphate in the cytoplasm. Alkaline Phosphatase (EC 3.1.3.1), encoded by B479_RS10785. MetaNetX MNXR662.
- Glycerol 3-phosphate + Nicotinamide adenine dinucleotide phosphate => Dihydroxyacetone phosphate + proton + Nicotinamide adenine dinucleotide phosphate - reduced in the cytoplasm. glycerol-3-phosphate dehydrogenase (NADP) (EC 1.1.1.94), encoded by B479_RS17865. Rhea 11099; KEGG R00844; MetaNetX MNXR99877.
- Glycerol 3-phosphate + Ubiquinone-8 => Dihydroxyacetone phosphate + Ubiquinol-8 in the cytoplasm. glycerol-3-phosphate dehydrogenase (ubiquinone-8) (EC 1.1.99.5), encoded by B479_RS21105. MetaNetX MNXR69074.
- Glycerol 3-phosphate + Menaquinone 8 => Dihydroxyacetone phosphate + Menaquinol 8 in the cytoplasm. glycerol-3-phosphate dehydrogenase (menaquinone-8) (EC 1.1.99.5), encoded by B479_RS21105. MetaNetX MNXR26706.
- 2-Demethylmenaquinone 8 + Glycerol 3-phosphate => 2-Demethylmenaquinol 8 + Dihydroxyacetone phosphate in the cytoplasm. glycerol-3-phosphate dehydrogenase (demethylmenaquinone-8) (EC 1.1.99.5), encoded by B479_RS21105. MetaNetX MNXR69075.
- Flavin adenine dinucleotide oxidized + Glycerol 3-phosphate => Dihydroxyacetone phosphate + Flavin adenine dinucleotide reduced in the cytoplasm. glycerol 3 phosphate dehydrogenase FAD irreversible, encoded by B479_RS21105.
- CDP-1,2-ditetradecanoylglycerol + L-serine => CMP + proton + phosphatidylserine (ditetradecanoyl, n-C14:0) in the cytoplasm. Phosphatidylserine syntase (n-C14:0) (EC 2.7.8.8), encoded by B479_RS22875 or B479_RS15820. MetaNetX MNXR69813.
- proton + phosphatidylserine (ditetradecanoyl, n-C14:0) => Carbon dioxide + phosphatidylethanolamine (ditetradecanoyl, n-C14:0) in the cytoplasm. Phosphatidylserine decarboxylase (n-C14:0) (EC 4.1.1.65), encoded by B479_RS24155. MetaNetX MNXR69802.
- ATP + Coenzyme A + Pimelate => AMP + Pimeloyl-CoA + Diphosphate in the cytoplasm. 6-carboxyhexanoate-CoA ligase (EC 6.2.1.14), no gene assigned. MetaNetX MNXR1141.
- 1,2-Diacyl-sn-glycerol (didodecanoyl, n-C12:0) + ATP => ADP + proton + 1,2-didodecanoyl-sn-glycerol 3-phosphate in the cytoplasm. diacylglycerol kinase (n-C12:0) (EC 2.7.1.107), encoded by B479_RS06290. MetaNetX MNXR94179.
- 1,2-Diacyl-sn-glycerol (ditetradecanoyl, n-C14:0) + ATP => ADP + proton + 1,2-ditetradecanoyl-sn-glycerol 3-phosphate in the cytoplasm. diacylglycerol kinase (n-C14:0) (EC 2.7.1.107), encoded by B479_RS06290. MetaNetX MNXR94180.
- 1,2-Diacyl-sn-glycerol (ditetradec-7-enoyl, n-C14:1) + ATP => ADP + proton + 1,2-ditetradec-7-enoyl-sn-glycerol 3-phosphate in the cytoplasm. diacylglycerol kinase (n-C14:1) (EC 2.7.1.107), encoded by B479_RS06290. MetaNetX MNXR94181.
- 1,2-Diacyl-sn-glycerol (dihexadecanoyl, n-C16:0) + ATP => ADP + proton + 1,2-dihexadecanoyl-sn-glycerol 3-phosphate in the cytoplasm. diacylglycerol kinase (n-C16:0) (EC 2.7.1.107), encoded by B479_RS06290. MetaNetX MNXR82117.
- 1,2-Diacyl-sn-glycerol (dihexadec-9-enoyl, n-C16:1) + ATP => ADP + proton + 1,2-dihexadec-9-enoyl-sn-glycerol 3-phosphate in the cytoplasm. diacylglycerol kinase (n-C16:1) (EC 2.7.1.107), encoded by B479_RS06290. MetaNetX MNXR94182.
- 1,2-Diacyl-sn-glycerol (dioctadecanoyl, n-C18:0) + ATP => ADP + proton + 1,2-dioctadecanoyl-sn-glycerol 3-phosphate in the cytoplasm. diacylglycerol kinase (n-C18:0) (EC 2.7.1.107), encoded by B479_RS06290. MetaNetX MNXR94183.
- 1,2-Diacyl-sn-glycerol (dioctadec-11-enoyl, n-C18:1) + ATP => ADP + proton + 1,2-dioctadec-11-enoyl-sn-glycerol 3-phosphate in the cytoplasm. diacylglycerol kinase (n-C18:1) (EC 2.7.1.107), encoded by B479_RS06290. MetaNetX MNXR94184.
- sn-Glycero-3-phosphocholine + Water => Choline + Glycerol 3-phosphate + proton in the cytoplasm. Glycerophosphodiester Phosphodiesterase (Glycerophosphocholine) (EC 3.1.4.2, 3.1.4.46), encoded by B479_RS08520. Rhea 16064; KEGG R01030; MetaNetX MNXR100410.
- 1,2-Dianteisoheptadecanoyl-sn-glycerol + ATP => ADP + proton + 1,2-dianteisoheptadecanoyl-sn-glycerol 3-phosphate (14-methyl-hexadecanoyl, anteiso-C17) in the cytoplasm. anteisoheptadecanoyl-Diacylglycerol kinase (EC 2.7.1.107), encoded by B479_RS06290. MetaNetX MNXR28711.
- 1,2-Dianteisopentadecanoyl-sn-glycerol + ATP => ADP + proton + 1,2-dianteisopentadecanoyl-sn-glycerol 3-phosphate (12-methyl-tetradecanoyl, anteiso-C15) in the cytoplasm. anteisopentadecanoyl-Diacylglycerol kinase (EC 2.7.1.107), encoded by B479_RS06290. MetaNetX MNXR28714.
- 1,2-Diisoheptadecanoyl-sn-glycerol + ATP => ADP + proton + 1,2-diisoheptadecanoyl-sn-glycerol 3-phosphate (15-methyl-hexadecanoyl, iso-C17) in the cytoplasm. isoheptadecanoyl-Diacylglycerol kinase (EC 2.7.1.107), encoded by B479_RS06290. MetaNetX MNXR28710.
- 1,2-Diisohexadecanoyl-sn-glycerol + ATP => ADP + proton + 1,2-diisohexadecanoyl-sn-glycerol 3-phosphate (14-methyl-pentadecanoyl, iso-C16) in the cytoplasm. isohexadecanoyl-Diacylglycerol kinase (EC 2.7.1.107), encoded by B479_RS06290. MetaNetX MNXR28715.
- 1,2-Diisopentadecanoyl-sn-glycerol + ATP => ADP + proton + 1,2-diisopentadecanoyl-sn-glycerol 3-phosphate (13-methyl-tetradecanoyl, iso-C15) in the cytoplasm. isopentadecanoyl-Diacylglycerol kinase (EC 2.7.1.107), encoded by B479_RS06290. MetaNetX MNXR28713.
- 1,2-Diisotetradecanoyl-sn-glycerol + ATP => ADP + proton + 1,2-diisotetradecanoyl-sn-glycerol 3-phosphate (12-methyl-tridecanoyl, iso-C14) in the cytoplasm. isotetradecanoyl-Diacylglycerol kinase (EC 2.7.1.107), encoded by B479_RS06290. MetaNetX MNXR28712.
- 1-Acyl-sn-glycero-3-phosphoethanolamine (n-C12:0) + Water => laurate + sn-Glycero-3-phosphoethanolamine + proton in the cytoplasm. Lysophospholipase L1 (2-acylglycerophosphoethanolamine, n-C12:0) (EC 3.1.1.5), encoded by B479_RS25440 or B479_RS19470. MetaNetX MNXR94194.
- sn-Glycero-3-phosphoethanolamine + Water => Ethanolamine + Glycerol 3-phosphate + proton in the cytoplasm. Glycerophosphodiester phosphodiesterase (Glycerophosphoethanolamine) (EC 3.1.4.46), encoded by B479_RS08520. MetaNetX MNXR2803.
- 1-Acyl-sn-glycero-3-phosphoethanolamine (n-C14:0) + Water => sn-Glycero-3-phosphoethanolamine + proton + tetradecanoate (n-C14:0) in the cytoplasm. Lysophospholipase L1 (2-acylglycerophosphoethanolamine, n-C14:0) (EC 3.1.1.5), encoded by B479_RS25440 or B479_RS19470. MetaNetX MNXR3277.
- 1-Acyl-sn-glycero-3-phosphoethanolamine (n-C14:1) + Water => sn-Glycero-3-phosphoethanolamine + proton + tetradecenoate (n-C14:1) in the cytoplasm. Lysophospholipase L1 (2-acylglycerophosphoethanolamine, n-C14:1) (EC 3.1.1.5), encoded by B479_RS25440 or B479_RS19470. MetaNetX MNXR94195.
- 1-Acyl-sn-glycero-3-phosphoethanolamine (n-C16:0) + Water => sn-Glycero-3-phosphoethanolamine + proton + Hexadecanoate (n-C16:0) in the cytoplasm. Lysophospholipase L1 (2-acylglycerophosphoethanolamine, n-C16:0) (EC 3.1.1.5), encoded by B479_RS25440 or B479_RS19470. MetaNetX MNXR3279.
- 1-Acyl-sn-glycero-3-phosphoethanolamine (n-C16:1) + Water => sn-Glycero-3-phosphoethanolamine + proton + Hexadecenoate (n-C16:1) in the cytoplasm. Lysophospholipase L1 (2-acylglycerophosphoethanolamine, n-C16:1) (EC 3.1.1.5), encoded by B479_RS19470 or B479_RS25440. MetaNetX MNXR94196.
- 1-Acyl-sn-glycero-3-phosphoethanolamine (n-C18:0) + Water => sn-Glycero-3-phosphoethanolamine + proton + octadecanoate (n-C18:0) in the cytoplasm. Lysophospholipase L1 (2-acylglycerophosphoethanolamine, n-C18:0) (EC 3.1.1.5), encoded by B479_RS25440 or B479_RS19470. MetaNetX MNXR80382.
- 1-Acyl-sn-glycero-3-phosphoethanolamine (n-C18:1) + Water => sn-Glycero-3-phosphoethanolamine + proton + octadecenoate (n-C18:1) in the cytoplasm. Lysophospholipase L1 (2-acylglycerophosphoethanolamine, n-C18:1) (EC 3.1.1.5), encoded by B479_RS19470 or B479_RS25440. MetaNetX MNXR80383.
- 1-Acyl-sn-glycero-3-phosphoglycerol (n-C12:0) + Water => laurate + Glycerophosphoglycerol + proton in the cytoplasm. Lysophospholipase L1 (2-acylglycerophosphoglycerol, n-C12:0) (EC 3.1.1.5), encoded by B479_RS25440 or B479_RS19470. MetaNetX MNXR94197.
- Glycerophosphoglycerol + Water => Glycerol 3-phosphate + Glycerol + proton in the cytoplasm. Glycerophosphodiester phosphodiesterase (Glycerophosphoglycerol) (EC 3.1.4.46), encoded by B479_RS08520. MetaNetX MNXR69183.
- 1-Acyl-sn-glycero-3-phosphoglycerol (n-C14:0) + Water => Glycerophosphoglycerol + proton + tetradecanoate (n-C14:0) in the cytoplasm. Lysophospholipase L1 (2-acylglycerophosphoglycerol, n-C14:0) (EC 3.1.1.5), encoded by B479_RS25440 or B479_RS19470. MetaNetX MNXR94198.
- 1-Acyl-sn-glycero-3-phosphoglycerol (n-C14:1) + Water => Glycerophosphoglycerol + proton + tetradecenoate (n-C14:1) in the cytoplasm. Lysophospholipase L1 (2-acylglycerophosphoglycerol, n-C14:1) (EC 3.1.1.5), encoded by B479_RS19470 or B479_RS25440. MetaNetX MNXR94199.
- 1-Acyl-sn-glycero-3-phosphoglycerol (n-C16:0) + Water => Glycerophosphoglycerol + proton + Hexadecanoate (n-C16:0) in the cytoplasm. Lysophospholipase L1 (2-acylglycerophosphoglycerol, n-C16:0) (EC 3.1.1.5), encoded by B479_RS25440 or B479_RS19470. MetaNetX MNXR94200.
- 1-Acyl-sn-glycero-3-phosphoglycerol (n-C16:1) + Water => Glycerophosphoglycerol + proton + Hexadecenoate (n-C16:1) in the cytoplasm. Lysophospholipase L1 (2-acylglycerophosphoglycerol, n-C16:1) (EC 3.1.1.5), encoded by B479_RS19470 or B479_RS25440. MetaNetX MNXR94201.
- 1-Acyl-sn-glycero-3-phosphoglycerol (n-C18:0) + Water => Glycerophosphoglycerol + proton + octadecanoate (n-C18:0) in the cytoplasm. Lysophospholipase L1 (2-acylglycerophosphoglycerol, n-C18:0) (EC 3.1.1.5), encoded by B479_RS19470 or B479_RS25440. MetaNetX MNXR94202.
- 1-Acyl-sn-glycero-3-phosphoglycerol (n-C18:1) + Water => Glycerophosphoglycerol + proton + octadecenoate (n-C18:1) in the cytoplasm. Lysophospholipase L1 (2-acylglycerophosphoglycerol, n-C18:1) (EC 3.1.1.5), encoded by B479_RS19470 or B479_RS25440. MetaNetX MNXR69346.
- 2-dodecanoyl-sn-glycerol 3-phosphate + Water => laurate + Glycerol 3-phosphate + 2 proton in the cytoplasm. Lysophospholipase L2 (2-acylglycerophosphotidate, n-C12:0) (EC 3.1.1.5), encoded by B479_RS25440 or B479_RS19470. MetaNetX MNXR69347.
- 2-tetradecanoyl-sn-glycerol 3-phosphate + Water => Glycerol 3-phosphate + 2 proton + tetradecanoate (n-C14:0) in the cytoplasm. Lysophospholipase L2 (2-acylglycerophosphotidate, n-C14:0) (EC 3.1.1.5), encoded by B479_RS25440 or B479_RS19470. MetaNetX MNXR69348.
- 2-tetradec-7-enoyl-sn-glycerol 3-phosphate + Water => Glycerol 3-phosphate + 2 proton + tetradecenoate (n-C14:1) in the cytoplasm. Lysophospholipase L2 (2-acylglycerophosphotidate, n-C14:1) (EC 3.1.1.5), encoded by B479_RS19470 or B479_RS25440. MetaNetX MNXR69349.
- 2-hexadecanoyl-sn-glycerol 3-phosphate + Water => Glycerol 3-phosphate + 2 proton + Hexadecanoate (n-C16:0) in the cytoplasm. Lysophospholipase L2 (2-acylglycerophosphotidate, n-C16:0) (EC 3.1.1.5), encoded by B479_RS25440 or B479_RS19470. MetaNetX MNXR83224.
- 2-hexadec-9-enoyl-sn-glycerol 3-phosphate + Water => Glycerol 3-phosphate + 2 proton + Hexadecenoate (n-C16:1) in the cytoplasm. Lysophospholipase L2 (2-acylglycerophosphotidate, n-C16:1) (EC 3.1.1.5), encoded by B479_RS19470 or B479_RS25440. MetaNetX MNXR80385.
- 2-octadecanoyl-sn-glycerol 3-phosphate + Water => Glycerol 3-phosphate + 2 proton + octadecanoate (n-C18:0) in the cytoplasm. Lysophospholipase L2 (2-acylglycerophosphotidate, n-C18:0) (EC 3.1.1.5), encoded by B479_RS19470 or B479_RS25440. MetaNetX MNXR83225.
- 2-octadec-11-enoyl-sn-glycerol 3-phosphate + Water => Glycerol 3-phosphate + 2 proton + octadecenoate (n-C18:1) in the cytoplasm. Lysophospholipase L2 (2-acylglycerophosphotidate, n-C18:1) (EC 3.1.1.5), encoded by B479_RS25440 or B479_RS19470. MetaNetX MNXR69352.
- 2-Acyl-sn-glycero-3-phosphoethanolamine (n-C12:0) + Water => laurate + sn-Glycero-3-phosphoethanolamine + proton in the cytoplasm. Lysophospholipase L2 (2-acylglycerophosphoethanolamine, n-C12:0) (EC 3.1.1.5), encoded by B479_RS19470 or B479_RS25440. MetaNetX MNXR94217.
- 2-Acyl-sn-glycero-3-phosphoethanolamine (n-C14:0) + Water => sn-Glycero-3-phosphoethanolamine + proton + tetradecanoate (n-C14:0) in the cytoplasm. Lysophospholipase L2 (2-acylglycerophosphoethanolamine, n-C14:0) (EC 3.1.1.5), encoded by B479_RS19470 or B479_RS25440. MetaNetX MNXR3312.
- 2-Acyl-sn-glycero-3-phosphoethanolamine (n-C14:1) + Water => sn-Glycero-3-phosphoethanolamine + proton + tetradecenoate (n-C14:1) in the cytoplasm. Lysophospholipase L2 (2-acylglycerophosphoethanolamine, n-C14:1) (EC 3.1.1.5), encoded by B479_RS19470 or B479_RS25440. MetaNetX MNXR94218.
- 2-Acyl-sn-glycero-3-phosphoethanolamine (n-C16:0) + Water => sn-Glycero-3-phosphoethanolamine + proton + Hexadecanoate (n-C16:0) in the cytoplasm. Lysophospholipase L2 (2-acylglycerophosphoethanolamine, n-C16:0) (EC 3.1.1.5), encoded by B479_RS19470 or B479_RS25440. MetaNetX MNXR69370.
- 2-Acyl-sn-glycero-3-phosphoethanolamine (n-C16:1) + Water => sn-Glycero-3-phosphoethanolamine + proton + Hexadecenoate (n-C16:1) in the cytoplasm. Lysophospholipase L2 (2-acylglycerophosphoethanolamine, n-C16:1) (EC 3.1.1.5), encoded by B479_RS19470 or B479_RS25440. MetaNetX MNXR94219.
- 2-Acyl-sn-glycero-3-phosphoethanolamine (n-C18:0) + Water => sn-Glycero-3-phosphoethanolamine + proton + octadecanoate (n-C18:0) in the cytoplasm. Lysophospholipase L2 (2-acylglycerophosphoethanolamine, n-C18:0) (EC 3.1.1.5), encoded by B479_RS19470 or B479_RS25440. MetaNetX MNXR69371.
- 2-Acyl-sn-glycero-3-phosphoethanolamine (n-C18:1) + Water => sn-Glycero-3-phosphoethanolamine + proton + octadecenoate (n-C18:1) in the cytoplasm. Lysophospholipase L2 (2-acylglycerophosphoethanolamine, n-C18:1) (EC 3.1.1.5), encoded by B479_RS19470 or B479_RS25440. MetaNetX MNXR94220.
- 2-Acyl-sn-glycero-3-phosphoglycerol (n-C12:0) + Water => laurate + Glycerophosphoglycerol + proton in the cytoplasm. Lysophospholipase L2 (2-acylglycerophosphoglycerol, n-C12:0) (EC 3.1.1.5), encoded by B479_RS25440 or B479_RS19470. MetaNetX MNXR94221.
- 2-Acyl-sn-glycero-3-phosphoglycerol (n-C14:0) + Water => Glycerophosphoglycerol + proton + tetradecanoate (n-C14:0) in the cytoplasm. Lysophospholipase L2 (2-acylglycerophosphoglycerol, n-C14:0) (EC 3.1.1.5), encoded by B479_RS19470 or B479_RS25440. MetaNetX MNXR94222.
- 2-Acyl-sn-glycero-3-phosphoglycerol (n-C14:1) + Water => Glycerophosphoglycerol + proton + tetradecenoate (n-C14:1) in the cytoplasm. Lysophospholipase L2 (2-acylglycerophosphoglycerol, n-C14:1) (EC 3.1.1.5), encoded by B479_RS25440 or B479_RS19470. MetaNetX MNXR94223.
- 2-Acyl-sn-glycero-3-phosphoglycerol (n-C16:0) + Water => Glycerophosphoglycerol + proton + Hexadecanoate (n-C16:0) in the cytoplasm. Lysophospholipase L2 (2-acylglycerophosphoglycerol, n-C16:0) (EC 3.1.1.5), encoded by B479_RS25440 or B479_RS19470. MetaNetX MNXR94224.
- 2-Acyl-sn-glycero-3-phosphoglycerol (n-C16:1) + Water => Glycerophosphoglycerol + proton + Hexadecenoate (n-C16:1) in the cytoplasm. Lysophospholipase L2 (2-acylglycerophosphoglycerol, n-C16:1) (EC 3.1.1.5), encoded by B479_RS25440 or B479_RS19470. MetaNetX MNXR94225.
- 2-Acyl-sn-glycero-3-phosphoglycerol (n-C18:0) + Water => Glycerophosphoglycerol + proton + octadecanoate (n-C18:0) in the cytoplasm. Lysophospholipase L2 (2-acylglycerophosphoglycerol, n-C18:0) (EC 3.1.1.5), encoded by B479_RS19470 or B479_RS25440. MetaNetX MNXR94226.
- 2-Acyl-sn-glycero-3-phosphoglycerol (n-C18:1) + Water => Glycerophosphoglycerol + proton + octadecenoate (n-C18:1) in the cytoplasm. Lysophospholipase L2 (2-acylglycerophosphoglycerol, n-C18:1) (EC 3.1.1.5), encoded by B479_RS25440 or B479_RS19470. MetaNetX MNXR94227.